Reactions with no subsystem in Ruminococcaceae nov ERR1022442
Subsystem of AGORA2 Ruminococcaceae nov ERR1022442, a genome-scale metabolic model of Ruminococcaceae nov ERR1022442, version 2.01. It holds 4 reactions and 7 genes.

- ADP [cytosol] + 4 proton [extracellular space] + hydrogenphosphate [cytosol] => ATP [cytosol] + Water [cytosol] + 3 proton [cytosol]. ATP synthase (four protons for one ATP) (EC 3.6.3.14), encoded by unknown gene and ERR1022442.contigs.RAST.CDS.2167 and ERR1022442.contigs.RAST.CDS.2164 and ERR1022442.contigs.RAST.CDS.2162 and unknown genes and ERR1022442.contigs.RAST.CDS.2168 and unknown gene and ERR1022442.contigs.RAST.CDS.2165.
- 5 proton + 3 Nicotinamide adenine dinucleotide - reduced + Nitrite => 2 Water + 3 Nicotinamide adenine dinucleotide + Ammonium in the cytosol. nitrite Reductase (NADH) (EC 1.7.1.15), encoded by ERR1022442.contigs.RAST.CDS.1382 or ERR1022442.contigs.RAST.CDS.1381.
- 5 proton + 3 Nicotinamide adenine dinucleotide phosphate - reduced + Nitrite => 2 Water + 3 Nicotinamide adenine dinucleotide phosphate + Ammonium in the cytosol. Nitrite reductase (NADP) (EC 1.7.1.4), encoded by ERR1022442.contigs.RAST.CDS.1382 or ERR1022442.contigs.RAST.CDS.1381.
- 0.0030965 10-Formyltetrahydrofolate + 0.0030965 2-Demethylmenaquinone 8 + 0.0030965 5-Methyltetrahydrofolate + 0.0030965 acyl carrier protein + 0.025011 Peptidoglycan polymer (n subunits) + 0.0030965 Adenosylcobalamin + 0.42793 L-alanine + 0.0030965 S-Adenosyl-L-methionine + 0.2467 L-arginine + 0.20083 L-asparagine + 0.20083 L-aspartate + 40.1102 ATP + 0.0030965 calcium(2+) + 0.0030965 Chloride + 0.010648 cardiolipin (tetraoctadecanoyl, n-C18:0) + 0.010648 cardiolipin (14-methyl-hexadecanoyl, anteiso-C17) + 0.010648 cardiolipin (15-methyl-hexadecanoyl, iso-C17) + 0.0030965 Coenzyme A + 0.0030965 Co2+ + 0.084104 CTP + 0.0030965 Cu2+ + 0.076147 L-cysteine + 0.017498 dATP + 0.014545 dCTP + 0.014545 dGTP + DNA replication + 0.017498 dTTP + 0.0030965 Flavin adenine dinucleotide oxidized + 0.0030965 Fe2+ + 0.0030965 Fe3+ + 0.21909 L-glutamine + 0.21909 L-glutamate + 0.50987 Glycine + 0.001806 glycerol teichoic acid (n=45), linked, unsubstituted + 0.001806 glycerol teichoic acid (n=45), linked, D-ala substituted + 0.001806 glycerol teichoic acid (n=45), linked, glucose substituted + 0.0030965 Reduced glutathione + 0.13541 GTP + 35.5403 Water + 0.079264 L-histidine + 0.2418 L-isoleucine + 0.0030965 potassium + 0.37539 L-leucine + 0.28544 L-lysine + 0.1278 L-methionine + 0.0030965 magnesium + 0.0030965 Mn2+ + 0.0030965 Menaquinone 8 + 0.0030965 Nicotinamide adenine dinucleotide + 0.0030965 Nicotinamide adenine dinucleotide phosphate + 0.010648 phosphatidylethanolamine (dioctadecanoyl, n-C18:0) + 0.010648 Phosphatidylethanolamine (14-methyl-hexadecanoyl, anteiso-C17) + 0.010648 Phosphatidylethanolamine (15-methyl-hexadecanoyl, iso-C17) + 0.010648 Phosphatidylglycerol (dioctadecanoyl, n-C18:0) + 0.010648 Phosphatidylglycerol (14-methyl-hexadecanoyl, anteiso-C17) + 0.010648 Phosphatidylglycerol (15-methyl-hexadecanoyl, iso-C17) + 0.15452 L-phenylalanine + 0.0030965 Protoheme + 0.18435 L-proline + Protein biosynthesis + 0.0030965 Putrescine + 0.0030965 Pyridoxal 5-phosphate + 0.0030965 Ubiquinone-8 + 0.0030965 Riboflavin + RNA transcription + 0.17946 L-serine + 0.0030965 Siroheme + 0.0030965 sulfate + 0.0030965 Spermidine + 0.001885 minor teichoic acid (acetylgalactosamine glucose phosphate, n=30) + 0.0030965 5,6,7,8-Tetrahydrofolate + 0.0030965 Thiamine diphosphate + 0.21107 L-threonine + 0.047202 L-tryptophan + 0.12068 L-tyrosine + 0.025011 Undecaprenyl diphosphate + 0.090832 UTP + 0.35223 L-valine + 0.0030965 Zinc => 0.025011 Peptidoglycan polymer (n-1 subunits) + 40 ADP + 0.0030965 apoprotein + Produced biomass + 0.0030965 Cobinamide + 0.0030965 5,6-Dimethylbenzimidazole + 40 proton + 39.9969 hydrogenphosphate + 0.4846 Diphosphate in the cytosol. bio1, no gene assigned.

Genes: ERR1022442.contigs.RAST.CDS.2167, ERR1022442.contigs.RAST.CDS.2164, ERR1022442.contigs.RAST.CDS.2162, ERR1022442.contigs.RAST.CDS.2168, ERR1022442.contigs.RAST.CDS.2165, ERR1022442.contigs.RAST.CDS.1382, ERR1022442.contigs.RAST.CDS.1381